One subsystem of AGORA2 Shigella flexneri CDC 796 83, a genome-scale metabolic model of Shigella flexneri CDC 796 83, version 2.01: 1048 reactions (part 5 of 5).

848. Glucuronate transport in via proton symport SKF 89124 Glucuronide, periplasmatic
   H+ [periplasm] + SKF 89124 Glucuronide [periplasm] → H+ [cytosol] + SKF 89124 Glucuronide [cytosol]

849. beta-glucuronidase reaction product export Hydroxy Ropinirole, periplasmatic
   Hydroxy Ropinirole [cytosol] → Hydroxy Ropinirole [periplasm]

850. Hydroxy Ropinirole diffusion extracellular to periplasm
   Hydroxy Ropinirole [extracellular space] ⇌ Hydroxy Ropinirole [periplasm]

851. rosuvastatin-glucuronide diffusion extracellular to periplasm
   rosuvastatin-glucuronide [extracellular space] ⇌ rosuvastatin-glucuronide [periplasm]

852. Glucuronate transport in via proton symport rosuvastatin-glucuronide, periplasmatic
   H+ [periplasm] + rosuvastatin-glucuronide [periplasm] → H+ [cytosol] + rosuvastatin-glucuronide [cytosol]

853. beta-glucuronidase reaction product export rosuvastatin, periplasmatic
   rosuvastatin [cytosol] → rosuvastatin [periplasm]

854. rosuvastatin diffusion extracellular to periplasm
   rosuvastatin [extracellular space] ⇌ rosuvastatin [periplasm]

855. R-6-Hydroxywarfarin Glucuronate diffusion extracellular to periplasm
   R-6-Hydroxywarfarin Glucuronate [extracellular space] ⇌ R-6-Hydroxywarfarin Glucuronate [periplasm]

856. Glucuronate transport in via proton symport R-6-Hydroxywarfarin Glucuronate, periplasmatic
   R-6-Hydroxywarfarin Glucuronate [periplasm] + H+ [periplasm] → R-6-Hydroxywarfarin Glucuronate [cytosol] + H+ [cytosol]

857. beta-glucuronidase reaction product export R-6-Hydroxywarfarin, periplasmatic
   R-6-Hydroxywarfarin [cytosol] → R-6-Hydroxywarfarin [periplasm]

858. R-6-Hydroxywarfarin diffusion extracellular to periplasm
   R-6-Hydroxywarfarin [extracellular space] ⇌ R-6-Hydroxywarfarin [periplasm]

859. R-7-Hydroxy Warfarin Glucuronate diffusion extracellular to periplasm
   R-7-Hydroxy Warfarin Glucuronate [extracellular space] ⇌ R-7-Hydroxy Warfarin Glucuronate [periplasm]

860. Glucuronate transport in via proton symport R-7-Hydroxy Warfarin Glucuronate, periplasmatic
   R-7-Hydroxy Warfarin Glucuronate [periplasm] + H+ [periplasm] → R-7-Hydroxy Warfarin Glucuronate [cytosol] + H+ [cytosol]

861. beta-glucuronidase reaction product export R-7-Hydroxywarfarin, periplasmatic
   R-7-Hydroxywarfarin [cytosol] → R-7-Hydroxywarfarin [periplasm]

862. R-7-Hydroxywarfarin diffusion extracellular to periplasm
   R-7-Hydroxywarfarin [extracellular space] ⇌ R-7-Hydroxywarfarin [periplasm]

863. R-8-Hydroxywarfarin Glucuronate diffusion extracellular to periplasm
   R-8-Hydroxywarfarin Glucuronate [extracellular space] ⇌ R-8-Hydroxywarfarin Glucuronate [periplasm]

864. Glucuronate transport in via proton symport R-8-Hydroxywarfarin Glucuronate, periplasmatic
   R-8-Hydroxywarfarin Glucuronate [periplasm] + H+ [periplasm] → R-8-Hydroxywarfarin Glucuronate [cytosol] + H+ [cytosol]

865. beta-glucuronidase reaction product export R-8-Hydroxywarfarin, periplasmatic
   R-8-Hydroxywarfarin [cytosol] → R-8-Hydroxywarfarin [periplasm]

866. R-8-Hydroxywarfarin diffusion extracellular to periplasm
   R-8-Hydroxywarfarin [extracellular space] ⇌ R-8-Hydroxywarfarin [periplasm]

867. Salicin diffusion extracellular to periplasm
   Salicin [extracellular space] ⇌ Salicin [periplasm]

868. salicin transport via PEP:Pyr PTS, periplasmatic
   Phosphoenolpyruvate [cytosol] + Salicin [periplasm] → Pyruvate [cytosol] + Salicin 6-phosphate [cytosol]

869. D-glucitol diffusion extracellular to periplasm
   D-glucitol [extracellular space] ⇌ D-glucitol [periplasm]

870. D sorbitol transport via PEPPyr PTS, periplasmatic
   Phosphoenolpyruvate [cytosol] + D-glucitol [periplasm] → Pyruvate [cytosol] + D-Sorbitol 6-phosphate [cytosol]

871. beta-glucuronidase reaction product export Sb-611855 (Intermediate Of M3), periplasmatic
   Sb-611855 (Intermediate Of M3) [cytosol] → Sb-611855 (Intermediate Of M3) [periplasm]

872. Sb-611855 (Intermediate Of M3) diffusion extracellular to periplasm
   Sb-611855 (Intermediate Of M3) [extracellular space] ⇌ Sb-611855 (Intermediate Of M3) [periplasm]

873. beta-glucuronidase reaction product export Sb_Y (Intermediate Of M4), periplasmatic
   Sb_Y (Intermediate Of M4) [cytosol] → Sb_Y (Intermediate Of M4) [periplasm]

874. Sb_Y (Intermediate Of M4) diffusion extracellular to periplasm
   Sb_Y (Intermediate Of M4) [extracellular space] ⇌ Sb_Y (Intermediate Of M4) [periplasm]

875. SCH 488128 diffusion extracellular to periplasm
   SCH 488128 [extracellular space] ⇌ SCH 488128 [periplasm]

876. Glucuronate transport in via proton symport SCH 488128, periplasmatic
   H+ [periplasm] + SCH 488128 [periplasm] → H+ [cytosol] + SCH 488128 [cytosol]

877. SCH 57871 Glucuronide diffusion extracellular to periplasm
   SCH 57871 Glucuronide [extracellular space] ⇌ SCH 57871 Glucuronide [periplasm]

878. Glucuronate transport in via proton symport SCH 57871 Glucuronide, periplasmatic
   H+ [periplasm] + SCH 57871 Glucuronide [periplasm] → H+ [cytosol] + SCH 57871 Glucuronide [cytosol]

879. beta-glucuronidase reaction product export SCH 57871, periplasmatic
   SCH 57871 [cytosol] → SCH 57871 [periplasm]

880. SCH 57871 diffusion extracellular to periplasm
   SCH 57871 [extracellular space] ⇌ SCH 57871 [periplasm]

881. selenite diffusion extracellular to periplasm
   selenite [extracellular space] ⇌ selenite [periplasm]

882. selenate diffusion extracellular to periplasm
   selenate [extracellular space] ⇌ selenate [periplasm]

883. D-serine diffusion extracellular to periplasm
   D-serine [extracellular space] ⇌ D-serine [periplasm]

884. d_Serine transport via proton symport, periplasmatic
   H+ [periplasm] + D-serine [periplasm] ⇌ H+ [cytosol] + D-serine [cytosol]

885. L-serine diffusion extracellular to periplasm
   L-serine [extracellular space] ⇌ L-serine [periplasm]

886. Major Facilitator (Mfs) Tcdb:2.A.18.8.1, periplasmatic
   H+ [periplasm] + L-serine [periplasm] → H+ [cytosol] + L-serine [cytosol]

887. Major Facilitator (Mfs) Tcdb:2.A.1.44.1, periplasmatic
   L-serine [periplasm] ⇌ L-serine [cytosol]

888. Nw 1689 Acyl Glucuronide diffusion extracellular to periplasm
   Nw 1689 Acyl Glucuronide [extracellular space] ⇌ Nw 1689 Acyl Glucuronide [periplasm]

889. Glucuronate transport in via proton symport Nw 1689 Acyl Glucuronide, periplasmatic
   H+ [periplasm] + Nw 1689 Acyl Glucuronide [periplasm] → H+ [cytosol] + Nw 1689 Acyl Glucuronide [cytosol]

890. beta-glucuronidase reaction product export Nw 1689 (N-Dealkylated Safinamide), periplasmatic
   Nw 1689 (N-Dealkylated Safinamide) [cytosol] → Nw 1689 (N-Dealkylated Safinamide) [periplasm]

891. Nw 1689 (N-Dealkylated Safinamide) diffusion extracellular to periplasm
   Nw 1689 (N-Dealkylated Safinamide) [extracellular space] ⇌ Nw 1689 (N-Dealkylated Safinamide) [periplasm]

892. Sulfathiazole Glucuronide diffusion extracellular to periplasm
   Sulfathiazole Glucuronide [extracellular space] ⇌ Sulfathiazole Glucuronide [periplasm]

893. Glucuronate transport in via proton symport Sulfathiazole Glucuronide, periplasmatic
   H+ [periplasm] + Sulfathiazole Glucuronide [periplasm] → H+ [cytosol] + Sulfathiazole Glucuronide [cytosol]

894. beta-glucuronidase reaction product export Sulfathiazole, periplasmatic
   Sulfathiazole [cytosol] → Sulfathiazole [periplasm]

895. Sulfathiazole diffusion extracellular to periplasm
   Sulfathiazole [extracellular space] ⇌ Sulfathiazole [periplasm]

896. Siroheme diffusion extracellular to periplasm
   Siroheme [extracellular space] ⇌ Siroheme [periplasm]

897. Siroheme transport via ABC system, periplasmatic
   ATP [cytosol] + H2O [cytosol] + Siroheme [periplasm] → ADP [cytosol] + H+ [cytosol] + phosphate [cytosol] + Siroheme [cytosol]

898. simvastatin-acyl-glucuronide diffusion extracellular to periplasm
   simvastatin-acyl-glucuronide [extracellular space] ⇌ simvastatin-acyl-glucuronide [periplasm]

899. Glucuronate transport in via proton symport simvastatin-acyl-glucuronide, periplasmatic
   H+ [periplasm] + simvastatin-acyl-glucuronide [periplasm] → H+ [cytosol] + simvastatin-acyl-glucuronide [cytosol]

900. 2-Sulfamoylacetylphenol Glucuronide diffusion extracellular to periplasm
   2-Sulfamoylacetylphenol Glucuronide [extracellular space] ⇌ 2-Sulfamoylacetylphenol Glucuronide [periplasm]

901. Glucuronate transport in via proton symport 2-Sulfamoylacetylphenol Glucuronide, periplasmatic
   H+ [periplasm] + 2-Sulfamoylacetylphenol Glucuronide [periplasm] → H+ [cytosol] + 2-Sulfamoylacetylphenol Glucuronide [cytosol]

902. beta-glucuronidase reaction product export 2-Sulfamoylacetylphenol, periplasmatic
   2-Sulfamoylacetylphenol [cytosol] → 2-Sulfamoylacetylphenol [periplasm]

903. 2-Sulfamoylacetylphenol diffusion extracellular to periplasm
   2-Sulfamoylacetylphenol [extracellular space] ⇌ 2-Sulfamoylacetylphenol [periplasm]

904. beta-glucuronidase reaction product export simvastatin dihydroxy acid form, periplasmatic
   simvastatin dihydroxy acid form [cytosol] → simvastatin dihydroxy acid form [periplasm]

905. simvastatin dihydroxy acid form diffusion extracellular to periplasm
   simvastatin dihydroxy acid form [extracellular space] ⇌ simvastatin dihydroxy acid form [periplasm]

906. SN38 glucuronide diffusion extracellular to periplasm
   SN38 glucuronide [extracellular space] ⇌ SN38 glucuronide [periplasm]

907. Glucuronate transport in via proton symport SN38 glucuronide, periplasmatic
   H+ [periplasm] + SN38 glucuronide [periplasm] → H+ [cytosol] + SN38 glucuronide [cytosol]

908. beta-glucuronidase reaction product export SN-38 (active metabolite of irinotecan), periplasmatic
   SN-38 [cytosol] → SN-38 [periplasm]

909. SN-38 diffusion extracellular to periplasm
   SN-38 [extracellular space] ⇌ SN-38 [periplasm]

910. sulfate diffusion extracellular to periplasm
   sulfate [extracellular space] ⇌ sulfate [periplasm]

911. sulfate transport via ABC system, periplasmatic, EC 3.6.3.25
   ATP [cytosol] + H2O [cytosol] + sulfate [periplasm] → ADP [cytosol] + H+ [cytosol] + phosphate [cytosol] + sulfate [cytosol]

912. Spermidine diffusion extracellular to periplasm
   Spermidine [extracellular space] ⇌ Spermidine [periplasm]

913. spermidine transport via ABC system, periplasmatic, EC 3.6.3.31
   ATP [cytosol] + H2O [cytosol] + Spermidine [periplasm] → ADP [cytosol] + H+ [cytosol] + phosphate [cytosol] + Spermidine [cytosol]

914. Sulfinpyrazone Glucuronide diffusion extracellular to periplasm
   Sulfinpyrazone Glucuronide [extracellular space] ⇌ Sulfinpyrazone Glucuronide [periplasm]

915. Glucuronate transport in via proton symport Sulfinpyrazone Glucuronide, periplasmatic
   H+ [periplasm] + Sulfinpyrazone Glucuronide [periplasm] → H+ [cytosol] + Sulfinpyrazone Glucuronide [cytosol]

916. Sulfinpyrazone Sulfone Glucuronide diffusion extracellular to periplasm
   Sulfinpyrazone Sulfone Glucuronide [extracellular space] ⇌ Sulfinpyrazone Sulfone Glucuronide [periplasm]

917. Glucuronate transport in via proton symport Sulfinpyrazone Sulfone Glucuronide, periplasmatic
   H+ [periplasm] + Sulfinpyrazone Sulfone Glucuronide [periplasm] → H+ [cytosol] + Sulfinpyrazone Sulfone Glucuronide [cytosol]

918. beta-glucuronidase reaction product export Sulfinpyrazone Sulfone, periplasmatic
   Sulfinpyrazone Sulfone [cytosol] → Sulfinpyrazone Sulfone [periplasm]

919. Sulfinpyrazone Sulfone diffusion extracellular to periplasm
   Sulfinpyrazone Sulfone [extracellular space] ⇌ Sulfinpyrazone Sulfone [periplasm]

920. beta-glucuronidase reaction product export Sulfinpyrazone, periplasmatic
   Sulfinpyrazone [cytosol] → Sulfinpyrazone [periplasm]

921. Sulfinpyrazone diffusion extracellular to periplasm
   Sulfinpyrazone [extracellular space] ⇌ Sulfinpyrazone [periplasm]

922. Sitagliptin M3 (Ether Glucuronide Conjugate Of A Hydroxylated Derivative) diffusion extracellular to periplasm
   Sitagliptin M3 (Ether Glucuronide Conjugate Of A Hydroxylated Derivative) [extracellular space] ⇌ Sitagliptin M3 (Ether Glucuronide Conjugate Of A Hydroxylated Derivative) [periplasm]

923. Glucuronate transport in via proton symport Sitagliptin M3 (Ether Glucuronide Conjugate Of A Hydroxylated Derivative), periplasm... <Preview truncated at 128 characters>
   H+ [periplasm] + Sitagliptin M3 (Ether Glucuronide Conjugate Of A Hydroxylated Derivative) [periplasm] → H+ [cytosol] + Sitagliptin M3 (Ether Glucuronide Conjugate Of A Hydroxylated Derivative) [cytosol]

924. Sitagliptin M4 (N-Carbomyl Glucuronide Conjugate) diffusion extracellular to periplasm
   Sitagliptin M4 (N-Carbomyl Glucuronide Conjugate) [extracellular space] ⇌ Sitagliptin M4 (N-Carbomyl Glucuronide Conjugate) [periplasm]

925. Glucuronate transport in via proton symport Sitagliptin M4 (N-Carbomyl Glucuronide Conjugate), periplasmatic
   H+ [periplasm] + Sitagliptin M4 (N-Carbomyl Glucuronide Conjugate) [periplasm] → H+ [cytosol] + Sitagliptin M4 (N-Carbomyl Glucuronide Conjugate) [cytosol]

926. beta-glucuronidase reaction product export Sitagliptin, periplasmatic
   Sitagliptin [cytosol] → Sitagliptin [periplasm]

927. Sitagliptin diffusion extracellular to periplasm
   Sitagliptin [extracellular space] ⇌ Sitagliptin [periplasm]

928. Sucrose diffusion extracellular to periplasm
   Sucrose [extracellular space] ⇌ Sucrose [periplasm]

929. sucrose transport via PEP:Pyr PTS, periplasmatic
   Phosphoenolpyruvate [cytosol] + Sucrose [periplasm] → Pyruvate [cytosol] + Sucrose 6-phosphate [cytosol]

930. sulfoacetate diffusion extracellular to periplasm
   sulfoacetate [extracellular space] ⇌ sulfoacetate [periplasm]

931. sulfoacetate transport via ABC system, periplasmatic
   ATP [cytosol] + H2O [cytosol] + sulfoacetate [periplasm] → ADP [cytosol] + H+ [cytosol] + phosphate [cytosol] + sulfoacetate [cytosol]

932. S-4-Hydroxywarfarin Glucuronate diffusion extracellular to periplasm
   S-4-Hydroxywarfarin Glucuronate [extracellular space] ⇌ S-4-Hydroxywarfarin Glucuronate [periplasm]

933. Glucuronate transport in via proton symport S-4-Hydroxywarfarin Glucuronate, periplasmatic
   S-4-Hydroxywarfarin Glucuronate [periplasm] + H+ [periplasm] → S-4-Hydroxywarfarin Glucuronate [cytosol] + H+ [cytosol]

934. beta-glucuronidase reaction product export S-4-Hydroxywarfarin, periplasmatic
   S-4-Hydroxywarfarin [cytosol] → S-4-Hydroxywarfarin [periplasm]

935. S-4-Hydroxywarfarin diffusion extracellular to periplasm
   S-4-Hydroxywarfarin [extracellular space] ⇌ S-4-Hydroxywarfarin [periplasm]

936. S-6-Hydroxywarfarin Glucuronate diffusion extracellular to periplasm
   S-6-Hydroxywarfarin Glucuronate [extracellular space] ⇌ S-6-Hydroxywarfarin Glucuronate [periplasm]

937. Glucuronate transport in via proton symport S-6-Hydroxywarfarin Glucuronate, periplasmatic
   S-6-Hydroxywarfarin Glucuronate [periplasm] + H+ [periplasm] → S-6-Hydroxywarfarin Glucuronate [cytosol] + H+ [cytosol]

938. beta-glucuronidase reaction product export S-6-Hydroxywarfarin, periplasmatic
   S-6-Hydroxywarfarin [cytosol] → S-6-Hydroxywarfarin [periplasm]

939. S-6-Hydroxywarfarin diffusion extracellular to periplasm
   S-6-Hydroxywarfarin [extracellular space] ⇌ S-6-Hydroxywarfarin [periplasm]

940. N-(2-Methyl-3-Chlorophenyl)-Anthranilic Acid diffusion extracellular to periplasm
   N-(2-Methyl-3-Chlorophenyl)-Anthranilic Acid [extracellular space] ⇌ N-(2-Methyl-3-Chlorophenyl)-Anthranilic Acid [periplasm]

941. Glucuronate transport in via proton symport N-(2-Methyl-3-Chlorophenyl)-Anthranilic Acid, periplasmatic
   H+ [periplasm] + N-(2-Methyl-3-Chlorophenyl)-Anthranilic Acid [periplasm] → H+ [cytosol] + N-(2-Methyl-3-Chlorophenyl)-Anthranilic Acid [cytosol]

942. Taurine diffusion extracellular to periplasm
   Taurine [extracellular space] ⇌ Taurine [periplasm]

943. taurine transport via ABC system, periplasmatic, EC 3.6.3.36
   ATP [cytosol] + H2O [cytosol] + Taurine [periplasm] → ADP [cytosol] + H+ [cytosol] + phosphate [cytosol] + Taurine [cytosol]

944. Troglitazone Glucuronide diffusion extracellular to periplasm
   Troglitazone Glucuronide [extracellular space] ⇌ Troglitazone Glucuronide [periplasm]

945. Glucuronate transport in via proton symport Troglitazone Glucuronide, periplasmatic
   H+ [periplasm] + Troglitazone Glucuronide [periplasm] → H+ [cytosol] + Troglitazone Glucuronide [cytosol]

946. beta-glucuronidase reaction product export Troglitazone, periplasmatic
   Troglitazone [cytosol] → Troglitazone [periplasm]

947. Troglitazone diffusion extracellular to periplasm
   Troglitazone [extracellular space] ⇌ Troglitazone [periplasm]

948. Thiamin diffusion extracellular to periplasm
   Thiamin [extracellular space] ⇌ Thiamin [periplasm]

949. thiamine transport via ABC system, periplasmatic
   ATP [cytosol] + H2O [cytosol] + Thiamin [periplasm] → ADP [cytosol] + H+ [cytosol] + phosphate [cytosol] + Thiamin [cytosol]

950. L-threonine diffusion extracellular to periplasm
   L-threonine [extracellular space] ⇌ L-threonine [periplasm]

951. L-threonine reversible transport via proton symport, periplasmatic
   H+ [periplasm] + L-threonine [periplasm] ⇌ H+ [cytosol] + L-threonine [cytosol]

952. beta-glucuronidase reaction product export thiomethyl-sulphoxide-conjugate-acetaminophen, periplasmatic
   thiomethyl-sulphoxide-conjugate-acetaminophen [cytosol] → thiomethyl-sulphoxide-conjugate-acetaminophen [periplasm]

953. thiomethyl-sulphoxide-conjugate-acetaminophen diffusion extracellular to periplasm
   thiomethyl-sulphoxide-conjugate-acetaminophen [extracellular space] ⇌ thiomethyl-sulphoxide-conjugate-acetaminophen [periplasm]

954. Thymidine diffusion extracellular to periplasm
   Thymidine [extracellular space] ⇌ Thymidine [periplasm]

955. Thymidine Transport in via Proton Symport Reversible, periplasmatic
   H+ [periplasm] + Thymidine [periplasm] ⇌ H+ [cytosol] + Thymidine [cytosol]

956. Thymidine Transport in via Sodium Symport, periplasmatic
   Sodium [periplasm] + Thymidine [periplasm] → Sodium [cytosol] + Thymidine [cytosol]

957. beta-glucuronidase reaction product export Tolfenamic Acid 1A, periplasmatic
   Tolfenamic Acid 1A [cytosol] → Tolfenamic Acid 1A [periplasm]

958. Tolfenamic Acid 1A diffusion extracellular to periplasm
   Tolfenamic Acid 1A [extracellular space] ⇌ Tolfenamic Acid 1A [periplasm]

959. beta-glucuronidase reaction product export Tolfenamic Acid 1B, periplasmatic
   Tolfenamic Acid 1B [cytosol] → Tolfenamic Acid 1B [periplasm]

960. Tolfenamic Acid 1B diffusion extracellular to periplasm
   Tolfenamic Acid 1B [extracellular space] ⇌ Tolfenamic Acid 1B [periplasm]

961. beta-glucuronidase reaction product export Tolfenamic Acid 1X, periplasmatic
   Tolfenamic Acid 1X [cytosol] → Tolfenamic Acid 1X [periplasm]

962. Tolfenamic Acid 1X diffusion extracellular to periplasm
   Tolfenamic Acid 1X [extracellular space] ⇌ Tolfenamic Acid 1X [periplasm]

963. beta-glucuronidase reaction product export Tolfenamic Acid 2A, periplasmatic
   Tolfenamic Acid 2A [cytosol] → Tolfenamic Acid 2A [periplasm]

964. Tolfenamic Acid 2A diffusion extracellular to periplasm
   Tolfenamic Acid 2A [extracellular space] ⇌ Tolfenamic Acid 2A [periplasm]

965. beta-glucuronidase reaction product export Tolfenamic Acid 2, periplasmatic
   Tolfenamic Acid 2 [cytosol] → Tolfenamic Acid 2 [periplasm]

966. Tolfenamic Acid 2 diffusion extracellular to periplasm
   Tolfenamic Acid 2 [extracellular space] ⇌ Tolfenamic Acid 2 [periplasm]

967. beta-glucuronidase reaction product export Tolfenamic Acid 3, periplasmatic
   Tolfenamic Acid 3 [cytosol] → Tolfenamic Acid 3 [periplasm]

968. Tolfenamic Acid 3 diffusion extracellular to periplasm
   Tolfenamic Acid 3 [extracellular space] ⇌ Tolfenamic Acid 3 [periplasm]

969. beta-glucuronidase reaction product export Tolfenamic Acid 4, periplasmatic
   Tolfenamic Acid 4 [cytosol] → Tolfenamic Acid 4 [periplasm]

970. Tolfenamic Acid 4 diffusion extracellular to periplasm
   Tolfenamic Acid 4 [extracellular space] ⇌ Tolfenamic Acid 4 [periplasm]

971. N-(2-Hydroxymethyl-3-Chlorophenyl)-Anthranilic Acid  diffusion extracellular to periplasm
   N-(2-Hydroxymethyl-3-Chlorophenyl)-Anthranilic Acid [extracellular space] ⇌ N-(2-Hydroxymethyl-3-Chlorophenyl)-Anthranilic Acid [periplasm]

972. Glucuronate transport in via proton symport N-(2-Hydroxymethyl-3-Chlorophenyl)-Anthranilic Acid, periplasmatic
   H+ [periplasm] + N-(2-Hydroxymethyl-3-Chlorophenyl)-Anthranilic Acid [periplasm] → H+ [cytosol] + N-(2-Hydroxymethyl-3-Chlorophenyl)-Anthranilic Acid [cytosol]

973. N-(2-Hydroxymethyl-3-Chloro-4-Hydroxyphenyl)-Anthranilic Acid  diffusion extracellular to periplasm
   N-(2-Hydroxymethyl-3-Chloro-4-Hydroxyphenyl)-Anthranilic Acid [extracellular space] ⇌ N-(2-Hydroxymethyl-3-Chloro-4-Hydroxyphenyl)-Anthranilic Acid [periplasm]

974. Glucuronate transport in via proton symport N-(2-Hydroxymethyl-3-Chloro-4-Hydroxyphenyl)-Anthranilic Acid, periplasmatic
   H+ [periplasm] + N-(2-Hydroxymethyl-3-Chloro-4-Hydroxyphenyl)-Anthranilic Acid [periplasm] → H+ [cytosol] + N-(2-Hydroxymethyl-3-Chloro-4-Hydroxyphenyl)-Anthranilic Acid [cytosol]

975. N-(2-Formyl-3-Chlorophenyl) Anthranilic Acid  diffusion extracellular to periplasm
   N-(2-Formyl-3-Chlorophenyl) Anthranilic Acid [extracellular space] ⇌ N-(2-Formyl-3-Chlorophenyl) Anthranilic Acid [periplasm]

976. Glucuronate transport in via proton symport N-(2-Formyl-3-Chlorophenyl) Anthranilic Acid, periplasmatic
   H+ [periplasm] + N-(2-Formyl-3-Chlorophenyl) Anthranilic Acid [periplasm] → H+ [cytosol] + N-(2-Formyl-3-Chlorophenyl) Anthranilic Acid [cytosol]

977. Tolfenamic Acid M4A diffusion extracellular to periplasm
   Tolfenamic Acid M4A [extracellular space] ⇌ Tolfenamic Acid M4A [periplasm]

978. Glucuronate transport in via proton symport Tolfenamic Acid M4A, periplasmatic
   H+ [periplasm] + Tolfenamic Acid M4A [periplasm] → H+ [cytosol] + Tolfenamic Acid M4A [cytosol]

979. N-(2-Methyl-3- Chloro-4-Hydroxyphenyl)-Anthranilic Acid  diffusion extracellular to periplasm
   N-(2-Methyl-3- Chloro-4-Hydroxyphenyl)-Anthranilic Acid [extracellular space] ⇌ N-(2-Methyl-3- Chloro-4-Hydroxyphenyl)-Anthranilic Acid [periplasm]

980. Glucuronate transport in via proton symport N-(2-Methyl-3- Chloro-4-Hydroxyphenyl)-Anthranilic Acid, periplasmatic
   H+ [periplasm] + N-(2-Methyl-3- Chloro-4-Hydroxyphenyl)-Anthranilic Acid [periplasm] → H+ [cytosol] + N-(2-Methyl-3- Chloro-4-Hydroxyphenyl)-Anthranilic Acid [cytosol]

981. Tolfenamic Acid M5A diffusion extracellular to periplasm
   Tolfenamic Acid M5A [extracellular space] ⇌ Tolfenamic Acid M5A [periplasm]

982. Glucuronate transport in via proton symport Tolfenamic Acid M5A, periplasmatic
   H+ [periplasm] + Tolfenamic Acid M5A [periplasm] → H+ [cytosol] + Tolfenamic Acid M5A [cytosol]

983. Tolfenamic Acid M5B diffusion extracellular to periplasm
   Tolfenamic Acid M5B [extracellular space] ⇌ Tolfenamic Acid M5B [periplasm]

984. Glucuronate transport in via proton symport Tolfenamic Acid M5B, periplasmatic
   H+ [periplasm] + Tolfenamic Acid M5B [periplasm] → H+ [cytosol] + Tolfenamic Acid M5B [cytosol]

985. N-(2-Methyl-3-Chloro-5-Hydroxyphenyl)-Anthranilic Acid  diffusion extracellular to periplasm
   N-(2-Methyl-3-Chloro-5-Hydroxyphenyl)-Anthranilic Acid [extracellular space] ⇌ N-(2-Methyl-3-Chloro-5-Hydroxyphenyl)-Anthranilic Acid [periplasm]

986. Glucuronate transport in via proton symport N-(2-Methyl-3-Chloro-5-Hydroxyphenyl)-Anthranilic Acid, periplasmatic
   H+ [periplasm] + N-(2-Methyl-3-Chloro-5-Hydroxyphenyl)-Anthranilic Acid [periplasm] → H+ [cytosol] + N-(2-Methyl-3-Chloro-5-Hydroxyphenyl)-Anthranilic Acid [cytosol]

987. beta-glucuronidase reaction product export N-(2-Methyl-3-Chloro-5-Hydroxyphenyl)-Anthranilic Acid, periplasmatic
   N-(2-Methyl-3-Chloro-5-Hydroxyphenyl)-Anthranilic Acid [cytosol] → N-(2-Methyl-3-Chloro-5-Hydroxyphenyl)-Anthranilic Acid [periplasm]

988. N-(2-Carboxy-3-Chlorophenyl)-Anthranilic Acid  diffusion extracellular to periplasm
   N-(2-Carboxy-3-Chlorophenyl)-Anthranilic Acid [extracellular space] ⇌ N-(2-Carboxy-3-Chlorophenyl)-Anthranilic Acid [periplasm]

989. Glucuronate transport in via proton symport N-(2-Carboxy-3-Chlorophenyl)-Anthranilic Acid, periplasmatic
   H+ [periplasm] + N-(2-Carboxy-3-Chlorophenyl)-Anthranilic Acid [periplasm] → H+ [cytosol] + N-(2-Carboxy-3-Chlorophenyl)-Anthranilic Acid [cytosol]

990. N-(2-Methyl-3-Chloro-4-Metoxyphenyl)-Anthranilic Acid  diffusion extracellular to periplasm
   N-(2-Methyl-3-Chloro-4-Metoxyphenyl)-Anthranilic Acid [extracellular space] ⇌ N-(2-Methyl-3-Chloro-4-Metoxyphenyl)-Anthranilic Acid [periplasm]

991. Glucuronate transport in via proton symport N-(2-Methyl-3-Chloro-4-Metoxyphenyl)-Anthranilic Acid, periplasmatic
   H+ [periplasm] + N-(2-Methyl-3-Chloro-4-Metoxyphenyl)-Anthranilic Acid [periplasm] → H+ [cytosol] + N-(2-Methyl-3-Chloro-4-Metoxyphenyl)-Anthranilic Acid [cytosol]

992. beta-glucuronidase reaction product export Tolfenamic Acid, periplasmatic
   Tolfenamic Acid [cytosol] → Tolfenamic Acid [periplasm]

993. Tolfenamic Acid diffusion extracellular to periplasm
   Tolfenamic Acid [extracellular space] ⇌ Tolfenamic Acid [periplasm]

994. Telmisartan Glucuronide diffusion extracellular to periplasm
   Telmisartan Glucuronide [extracellular space] ⇌ Telmisartan Glucuronide [periplasm]

995. Glucuronate transport in via proton symport Telmisartan Glucuronide, periplasmatic
   H+ [periplasm] + Telmisartan Glucuronide [periplasm] → H+ [cytosol] + Telmisartan Glucuronide [cytosol]

996. beta-glucuronidase reaction product export Telmisartan, periplasmatic
   Telmisartan [cytosol] → Telmisartan [periplasm]

997. Telmisartan diffusion extracellular to periplasm
   Telmisartan [extracellular space] ⇌ Telmisartan [periplasm]

998. beta-glucuronidase reaction product export thiomethyl-conjugate-acetaminophen, periplasmatic
   thiomethyl-conjugate-acetaminophen [cytosol] → thiomethyl-conjugate-acetaminophen [periplasm]

999. thiomethyl-conjugate-acetaminophen diffusion extracellular to periplasm
   thiomethyl-conjugate-acetaminophen [extracellular space] ⇌ thiomethyl-conjugate-acetaminophen [periplasm]

1000. Trimethylamine N-oxide diffusion extracellular to periplasm
   Trimethylamine N-oxide [extracellular space] ⇌ Trimethylamine N-oxide [periplasm]

1001. trimethylamine diffusion extracellular to periplasm
   trimethylamine [extracellular space] ⇌ trimethylamine [periplasm]

1002. Tolcapone N-Acetyl Amino Glucuronide diffusion extracellular to periplasm
   Tolcapone N-Acetyl Amino Glucuronide [extracellular space] ⇌ Tolcapone N-Acetyl Amino Glucuronide [periplasm]

1003. Glucuronate transport in via proton symport Tolcapone N-Acetyl Amino Glucuronide, periplasmatic
   H+ [periplasm] + Tolcapone N-Acetyl Amino Glucuronide [periplasm] → H+ [cytosol] + Tolcapone N-Acetyl Amino Glucuronide [cytosol]

1004. beta-glucuronidase reaction product export Tolcapone N-Acetyl Amino Metabolite, periplasmatic
   Tolcapone N-Acetyl Amino Metabolite [cytosol] → Tolcapone N-Acetyl Amino Metabolite [periplasm]

1005. Tolcapone N-Acetyl Amino Metabolite diffusion extracellular to periplasm
   Tolcapone N-Acetyl Amino Metabolite [extracellular space] ⇌ Tolcapone N-Acetyl Amino Metabolite [periplasm]

1006. Tolcapone Amine Glucuronide diffusion extracellular to periplasm
   Tolcapone Amine Glucuronide [extracellular space] ⇌ Tolcapone Amine Glucuronide [periplasm]

1007. Glucuronate transport in via proton symport Tolcapone Amine Glucuronide, periplasmatic
   H+ [periplasm] + Tolcapone Amine Glucuronide [periplasm] → H+ [cytosol] + Tolcapone Amine Glucuronide [cytosol]

1008. beta-glucuronidase reaction product export Tolcapone Amine Derivative, periplasmatic
   Tolcapone Amine Derivative [cytosol] → Tolcapone Amine Derivative [periplasm]

1009. Tolcapone Amine Derivative diffusion extracellular to periplasm
   Tolcapone Amine Derivative [extracellular space] ⇌ Tolcapone Amine Derivative [periplasm]

1010. Tolcapone 3-Beta-D-Glucuronide diffusion extracellular to periplasm
   Tolcapone 3-Beta-D-Glucuronide [extracellular space] ⇌ Tolcapone 3-Beta-D-Glucuronide [periplasm]

1011. Glucuronate transport in via proton symport Tolcapone 3-Beta-D-Glucuronide, periplasmatic
   H+ [periplasm] + Tolcapone 3-Beta-D-Glucuronide [periplasm] → H+ [cytosol] + Tolcapone 3-Beta-D-Glucuronide [cytosol]

1012. beta-glucuronidase reaction product export Tolcapone?Ñ?è, periplasmatic
   Tolcapone [cytosol] → Tolcapone [periplasm]

1013. Tolcapone?Ñ?è diffusion extracellular to periplasm
   Tolcapone [extracellular space] ⇌ Tolcapone [periplasm]

1014. beta-glucuronidase reaction product export Tempol Hydroxylamine, periplasmatic
   Tempol Hydroxylamine [cytosol] → Tempol Hydroxylamine [periplasm]

1015. Tempol Hydroxylamine diffusion extracellular to periplasm
   Tempol Hydroxylamine [extracellular space] ⇌ Tempol Hydroxylamine [periplasm]

1016. Tempol 1-O-Glucuronide And 4-O-Glucoside diffusion extracellular to periplasm
   Tempol 1-O-Glucuronide And 4-O-Glucoside [extracellular space] ⇌ Tempol 1-O-Glucuronide And 4-O-Glucoside [periplasm]

1017. Glucuronate transport in via proton symport Tempol 1-O-Glucuronide And 4-O-Glucoside, periplasmatic
   H+ [periplasm] + Tempol 1-O-Glucuronide And 4-O-Glucoside [periplasm] → H+ [cytosol] + Tempol 1-O-Glucuronide And 4-O-Glucoside [cytosol]

1018. Tempol 4-O-Glucuronide diffusion extracellular to periplasm
   Tempol 4-O-Glucuronide [extracellular space] ⇌ Tempol 4-O-Glucuronide [periplasm]

1019. Glucuronate transport in via proton symport Tempol 4-O-Glucuronide, periplasmatic
   H+ [periplasm] + Tempol 4-O-Glucuronide [periplasm] → H+ [cytosol] + Tempol 4-O-Glucuronide [cytosol]

1020. beta-glucuronidase reaction product export Tempol 4-O-Glucoside, periplasmatic
   Tempol 4-O-Glucoside [cytosol] → Tempol 4-O-Glucoside [periplasm]

1021. Tempol 4-O-Glucoside diffusion extracellular to periplasm
   Tempol 4-O-Glucoside [extracellular space] ⇌ Tempol 4-O-Glucoside [periplasm]

1022. Trehalose diffusion extracellular to periplasm
   Trehalose [extracellular space] ⇌ Trehalose [periplasm]

1023. trehalose transport via PEP:Pyr PTS, periplasmatic, EC 2.7.1.69
   Phosphoenolpyruvate [cytosol] + Trehalose [periplasm] → Pyruvate [cytosol] + alpha,alpha-Trehalose 6-phosphate [cytosol]

1024. L-tryptophan diffusion extracellular to periplasm
   L-tryptophan [extracellular space] ⇌ L-tryptophan [periplasm]

1025. L-tryptophan reversible transport via proton symport, periplasmatic
   H+ [periplasm] + L-tryptophan [periplasm] ⇌ H+ [cytosol] + L-tryptophan [cytosol]

1026. thiomethyl-sulphoxide-acetaminophen-glucuronide diffusion extracellular to periplasm
   thiomethyl-sulphoxide-acetaminophen-glucuronide [extracellular space] ⇌ thiomethyl-sulphoxide-acetaminophen-glucuronide [periplasm]

1027. Glucuronate transport in via proton symport thiomethyl-sulphoxide-acetaminophen-glucuronide, periplasmatic
   H+ [periplasm] + thiomethyl-sulphoxide-acetaminophen-glucuronide [periplasm] → H+ [cytosol] + thiomethyl-sulphoxide-acetaminophen-glucuronide [cytosol]

1028. thiosulfate(2-) diffusion extracellular to periplasm
   thiosulfate(2-) [extracellular space] ⇌ thiosulfate(2-) [periplasm]

1029. thiosulfate transport via ABC system, periplasmatic, EC 3.6.3.25
   ATP [cytosol] + H2O [cytosol] + thiosulfate(2-) [periplasm] → ADP [cytosol] + H+ [cytosol] + phosphate [cytosol] + thiosulfate(2-) [cytosol]

1030. tetradecanoate (n-C14:0) diffusion extracellular to periplasm
   tetradecanoate (n-C14:0) [extracellular space] ⇌ tetradecanoate (n-C14:0) [periplasm]

1031. Tetradecanoate transport via proton symport, periplasmatic
   H+ [periplasm] + tetradecanoate (n-C14:0) [periplasm] → H+ [cytosol] + tetradecanoate (n-C14:0) [cytosol]

1032. L-tyrosine diffusion extracellular to periplasm
   L-tyrosine [extracellular space] ⇌ L-tyrosine [periplasm]

1033. L-tyrosine reversible transport via proton symport, periplasmatic
   H+ [periplasm] + L-tyrosine [periplasm] ⇌ H+ [cytosol] + L-tyrosine [cytosol]

1034. uracil diffusion extracellular to periplasm
   uracil [extracellular space] ⇌ uracil [periplasm]

1035. uracil transport in via proton symport, periplasmatic
   H+ [periplasm] + uracil [periplasm] → H+ [cytosol] + uracil [cytosol]

1036. Uridine diffusion extracellular to periplasm
   Uridine [extracellular space] ⇌ Uridine [periplasm]

1037. Uridine Transport in via Proton Symport Reversible, periplasmatic
   H+ [periplasm] + Uridine [periplasm] ⇌ H+ [cytosol] + Uridine [cytosol]

1038. Uridine Transport in via Sodium Symport, periplasmatic
   Sodium [periplasm] + Uridine [periplasm] → Sodium [cytosol] + Uridine [cytosol]

1039. L-valine diffusion extracellular to periplasm
   L-valine [extracellular space] ⇌ L-valine [periplasm]

1040. L-valine transport via ABC system, periplasmatic
   ATP [cytosol] + H2O [cytosol] + L-valine [periplasm] → ADP [cytosol] + H+ [cytosol] + phosphate [cytosol] + L-valine [cytosol]

1041. L-valine reversible transport via proton symport, periplasmatic
   H+ [periplasm] + L-valine [periplasm] ⇌ H+ [cytosol] + L-valine [cytosol]

1042. Xanthine diffusion extracellular to periplasm
   Xanthine [extracellular space] ⇌ Xanthine [periplasm]

1043. xanthine transport in via proton symport, periplasmatic
   H+ [periplasm] + Xanthine [periplasm] → H+ [cytosol] + Xanthine [cytosol]

1044. aldehydo-D-xylose diffusion extracellular to periplasm
   aldehydo-D-xylose [extracellular space] ⇌ aldehydo-D-xylose [periplasm]

1045. D-xylose transport via ABC system, periplasmatic
   ATP [cytosol] + H2O [cytosol] + aldehydo-D-xylose [periplasm] → ADP [cytosol] + H+ [cytosol] + phosphate [cytosol] + aldehydo-D-xylose [cytosol]

1046. D-Xylose Reversible Transport, periplasmatic
   aldehydo-D-xylose [periplasm] ⇌ aldehydo-D-xylose [cytosol]

1047. Zinc diffusion extracellular to periplasm
   Zinc [extracellular space] ⇌ Zinc [periplasm]

1048. zinc transport via ABC system, periplasmatic, EC 3.6.3.5
   ATP [cytosol] + H2O [cytosol] + Zinc [periplasm] → ADP [cytosol] + H+ [cytosol] + phosphate [cytosol] + Zinc [cytosol]

Subsystem: Transport, periplasmatic